Drug metabolism in Burkholderia cenocepacia H111
Subsystem of AGORA2 Burkholderia cenocepacia H111, a genome-scale metabolic model of Burkholderia cenocepacia H111, version 2.01. It holds 10 reactions and 7 genes.

1. Dihydrouracil Dehydrogenase (NADP) (5,6-dihydro-fluorouracil), periplasmatic
   5,6-Dihydro-5-fluorouracil [periplasm] + Nicotinamide adenine dinucleotide phosphate [cytosol] ⇌ 5-Fluorouracil [periplasm] + proton [periplasm] + Nicotinamide adenine dinucleotide phosphate - reduced [cytosol]

2. Glycerone Phosphate Phosphohydrolase (Fostamatinib), periplasmatic
   O2 [periplasm] + R788 (Fostamatinib) [periplasm] → Carbon dioxide [periplasm] + proton [cytosol] + hydrogenphosphate [cytosol] + R406 [periplasm]

3. Chloramphenicol Microbiota nitroreduction
   Chloramphenicol + proton + Nicotinamide adenine dinucleotide phosphate - reduced ⇌ Water + Nicotinamide adenine dinucleotide phosphate + Nitrosochloramphenicol  (cytosol)
   Genes: 1055524.3.1974.peg or 1055524.3.5633.peg or 1055524.3.6065.peg

4. Cytochrome Cbb3 oxidase (Ubiquinol), periplasmatic
   4 proton [cytosol] + 0.5 O2 [cytosol] + Ubiquinol-8 [cytosol] → Water [cytosol] + 4 proton [periplasm] + Ubiquinone-8 [cytosol]

5. Clonazepam Microbiota nitroreduction
   Clonazepam + 3 proton + 3 Nicotinamide adenine dinucleotide phosphate - reduced ⇌ 7-Aminoclonazepam + 2 Water + 3 Nicotinamide adenine dinucleotide phosphate  (cytosol)
   Genes: 1055524.3.1974.peg or 1055524.3.5633.peg or 1055524.3.6065.peg

6. Cytidine Deaminase (Gemcitabine)
   Gemcitabine + Water + proton → 2,2-Difluorodeoxyuridine + Ammonium  (cytosol)
   Genes: 1055524.3.6471.peg

7. Cytosine Deaminase (5-Fluorocytosine)
   5-Fluorocytosine + Water + proton → 5-Fluorouracil + Ammonium  (cytosol)
   Genes: 1055524.3.1091.peg or 1055524.3.192.peg or 1055524.3.193.peg

8. H+/K+ Gastric/Non-Gastric P-ATPase And ABC ATPase, periplasmatic, EC 3.6.3.10, 3.6.3.12
   ATP [cytosol] + Water [cytosol] + potassium [periplasm] → ADP [cytosol] + proton [periplasm] + potassium [cytosol] + hydrogenphosphate [cytosol]

9. Nitrazepam Microbiota nitroreduction
   3 proton + 3 Nicotinamide adenine dinucleotide phosphate - reduced + Nitrazepam, Benzalin, Neozepam ⇌ 7-Amino Nitrozepam + 2 Water + 3 Nicotinamide adenine dinucleotide phosphate  (cytosol)
   Genes: 1055524.3.1974.peg or 1055524.3.5633.peg or 1055524.3.6065.peg

10. NAD(P) transhydrogenase, periplasmatic, EC 1.6.1.1
   2 proton [periplasm] + Nicotinamide adenine dinucleotide - reduced [cytosol] + Nicotinamide adenine dinucleotide phosphate [cytosol] → 2 proton [cytosol] + Nicotinamide adenine dinucleotide [cytosol] + Nicotinamide adenine dinucleotide phosphate - reduced [cytosol]